One subsystem of AGORA2 Sarcina nov ERR1022421, a genome-scale metabolic model of Sarcina nov ERR1022421, version 2.01: 14 reactions and 31 genes.

1. 5-deoxyadenosine nuclosidase
   5-Deoxyadenosine + H2O => 5-deoxyribose + Adenine  (cytosol)

2. acetylornithine transaminase, EC 2.6.1.11
   N(2)-acetyl-L-ornithine + 2-Oxoglutarate <=> 2-acetamido-5-oxopentanoate + L-glutamate  (cytosol)
   Genes: ERR1022421.contigs.RAST.CDS.5173 or ERR1022421.contigs.RAST.CDS.1026 or ERR1022421.contigs.RAST.CDS.5336

3. glutamate 5-kinase, EC 2.7.2.11
   ATP + L-glutamate => ADP + L-Glutamate 5-phosphate  (cytosol)
   Genes: ERR1022421.contigs.RAST.CDS.1293 or ERR1022421.contigs.RAST.CDS.3866

4. Glutamate-5-semialdehyde dehydrogenase, reversible, EC 1.2.1.41
   L-Glutamate 5-phosphate + H+ + NADPH <=> L-Glutamate 5-semialdehyde + NADP+ + phosphate  (cytosol)
   Genes: ERR1022421.contigs.RAST.CDS.3867 or ERR1022421.contigs.RAST.CDS.1292

5. ornithine transacetylase, EC 2.3.1.35
   N(2)-acetyl-L-ornithine + L-glutamate <=> N-acetyl-L-glutamate(2-) + Ornithine  (cytosol)
   Genes: ERR1022421.contigs.RAST.CDS.1024 or ERR1022421.contigs.RAST.CDS.5171

6. acetylglutamate kinase, EC 2.7.2.8
   N-acetyl-L-glutamate(2-) + ATP => N-acetyl-L-gamma-glutamyl phosphate(3-) + ADP  (cytosol)
   Genes: ERR1022421.contigs.RAST.CDS.1025 or ERR1022421.contigs.RAST.CDS.5172 or ERR1022421.contigs.RAST.CDS.1666

7. arginine decarboxylase, EC 4.1.1.19
   L-arginine + H+ => agmatinium(2+) + CO2  (cytosol)
   Genes: ERR1022421.contigs.RAST.CDS.3337

8. Carbamate kinase
   ATP + CO2 + Ammonium => ADP + Carbamoyl phosphate + 2 H+  (cytosol)
   Genes: ERR1022421.contigs.RAST.CDS.2821

9. L-Erythro-4-Hydroxyglutamate:2-Oxoglutarate Aminotransferase, EC 2.6.1.1
   2-Oxoglutarate + erythro-4-hydroxy-L-glutamate(1-) => 4-hydroxy-2-oxoglutarate(2-) + L-glutamate  (cytosol)
   Genes: ERR1022421.contigs.RAST.CDS.2011 or ERR1022421.contigs.RAST.CDS.707 or ERR1022421.contigs.RAST.CDS.2707 or ERR1022421.contigs.RAST.CDS.4320 or ERR1022421.contigs.RAST.CDS.4662 or ERR1022421.contigs.RAST.CDS.6464 or ERR1022421.contigs.RAST.CDS.2531 or ERR1022421.contigs.RAST.CDS.2136 or ERR1022421.contigs.RAST.CDS.4530 or ERR1022421.contigs.RAST.CDS.4975 or ERR1022421.contigs.RAST.CDS.692

10. 2-dehydro-3-deoxy-phosphogluconate aldolase, EC 4.1.2.14
   4-hydroxy-2-oxoglutarate(2-) <=> glyoxylate + Pyruvate  (cytosol)
   Genes: (ERR1022421.contigs.RAST.CDS.6206 or ERR1022421.contigs.RAST.CDS.4128) and (ERR1022421.contigs.RAST.CDS.6206 or ERR1022421.contigs.RAST.CDS.4128)

11. methylthioadenosine nucleosidase, EC 3.2.2.16
   5-Methylthioadenosine + H2O => 5-Methylthio-D-ribose + Adenine  (cytosol)
   Genes: (ERR1022421.contigs.RAST.CDS.3511 or ERR1022421.contigs.RAST.CDS.4665) and (ERR1022421.contigs.RAST.CDS.3511 or ERR1022421.contigs.RAST.CDS.4665)

12. 5-Methylthioribose-1-Phosphate Isomerase, EC 5.3.1.23
   5-Methylthio-5-deoxy-D-ribose 1-phosphate <=> 5-Methylthio-5-deoxy-D-ribulose 1-phosphate  (cytosol)
   Genes: ERR1022421.contigs.RAST.CDS.2647

13. L-ProlineNADP+ 5-oxidoreductase, EC 1.5.1.2
   NADP+ + L-proline <=> 1-Pyrroline-5-carboxylate + 2 H+ + NADPH  (cytosol)
   Genes: ERR1022421.contigs.RAST.CDS.2773

14. L-ProlineNAD+ 5-Oxidoreductase, EC 1.5.1.2, 1.5.99.8
   NAD+ + L-proline => 1-Pyrroline-5-carboxylate + 2 H+ + NADH  (cytosol)
   Genes: ERR1022421.contigs.RAST.CDS.2773

Genes: ERR1022421.contigs.RAST.CDS.1025, ERR1022421.contigs.RAST.CDS.5172, ERR1022421.contigs.RAST.CDS.1666, ERR1022421.contigs.RAST.CDS.5173, ERR1022421.contigs.RAST.CDS.1026, ERR1022421.contigs.RAST.CDS.5336, ERR1022421.contigs.RAST.CDS.3337, ERR1022421.contigs.RAST.CDS.2821, ERR1022421.contigs.RAST.CDS.6206, ERR1022421.contigs.RAST.CDS.4128, ERR1022421.contigs.RAST.CDS.2011, ERR1022421.contigs.RAST.CDS.707, ERR1022421.contigs.RAST.CDS.2707, ERR1022421.contigs.RAST.CDS.4320, ERR1022421.contigs.RAST.CDS.4662, ERR1022421.contigs.RAST.CDS.6464, ERR1022421.contigs.RAST.CDS.2531, ERR1022421.contigs.RAST.CDS.2136, ERR1022421.contigs.RAST.CDS.4530, ERR1022421.contigs.RAST.CDS.4975, ERR1022421.contigs.RAST.CDS.692, ERR1022421.contigs.RAST.CDS.3867, ERR1022421.contigs.RAST.CDS.1292, ERR1022421.contigs.RAST.CDS.1293, ERR1022421.contigs.RAST.CDS.3866, ERR1022421.contigs.RAST.CDS.3511, ERR1022421.contigs.RAST.CDS.4665, ERR1022421.contigs.RAST.CDS.2647, ERR1022421.contigs.RAST.CDS.1024, ERR1022421.contigs.RAST.CDS.5171, ERR1022421.contigs.RAST.CDS.2773

Subsystem: Arginine and proline metabolism